Glycolysis/gluconeogenesis in Mycobacterium abscessus 5S 0817
Subsystem of AGORA2 Mycobacterium abscessus 5S 0817, a genome-scale metabolic model of Mycobacterium abscessus 5S 0817, version 2.01. It holds 24 reactions and 40 genes.
Reactions are grouped by the subsystem they have in other AGORA2 strains.

reaction | equation | compartment | EC | gene rule | PMID
alcohol dehydrogenase (ethanol) | Ethanol + NAD+ <-> Acetaldehyde + H+ + NADH | cytoplasm | 1.1.1.1, 1.1.1.71 | HJ75_RS08630 or HJ75_RS09435 or HJ75_RS02665 or HJ75_RS18395 or HJ75_RS14805 | -
Aldehyde Dehydrogenase (Acetaldehyde, NAD) | Acetaldehyde + H2O + NAD+ -> Acetate + 2 H+ + NADH | cytoplasm | 1.2.1.3, 1.2.1.5 | HJ75_RS02715 or HJ75_RS08405 or HJ75_RS25280 or HJ75_RS00670 or HJ75_RS01250 or HJ75_RS08995 or HJ75_RS10545 or HJ75_RS03255 or HJ75_RS24340 or HJ75_RS08695 | -
Acetyl Coenzyme A Synthetase | Acetate + ATP + CoA -> Acetyl-CoA + AMP + Diphosphate | cytoplasm | 6.2.1.1 | HJ75_RS04925 | -
Enolase | D-Glycerate 2-phosphate <-> H2O + Phosphoenolpyruvate | cytoplasm | 4.2.1.11 | 1001735.3.168_3.peg or 1001735.3.4121_3.peg | -
Pyruvate Kinase | ADP + H+ + Phosphoenolpyruvate -> ATP + Pyruvate | cytoplasm | 2.7.1.40 | 1001735.3.1562_36.peg | -
Pyruvate,phosphate dikinase. | ATP + phosphate + Pyruvate -> AMP + H+ + Phosphoenolpyruvate + Diphosphate | cytoplasm | 2.7.9.1 | HJ75_RS02395 or HJ75_RS02400 | -
phosphoenolpyruvate synthase | ATP + H2O + Pyruvate -> AMP + 2 H+ + Phosphoenolpyruvate + phosphate | cytoplasm | 2.7.9.2 | HJ75_RS02385 | -
glucose-1-phosphate adenylyltransferase | ATP + D-Glucose 1-phosphate + H+ -> ADP alpha-D-glucoside(2-) + Diphosphate | cytoplasm | 2.7.7.27 | HJ75_RS23695 and unknown gene | -
pyruvate dehydrogenase (dihydrolipoamide dehydrogenase) | dihydrolipoamide + NAD+ -> H+ + lipoamide + NADH | cytoplasm | 1.8.1.4 | HJ75_RS13215 or HJ75_RS10580 | -
Phosphoenolpyruvate Carboxykinase (GTP) | GTP + Oxaloacetate -> CO2 + GDP + Phosphoenolpyruvate | cytoplasm | 4.1.1.32 | 1001735.3.1422_21.peg or 1001735.3.3405_21.peg | -
Phosphofructokinase | ATP + D-Tagatose 6-phosphate -> ADP + H+ + D-Tagatose 1,6-biphosphate | cytoplasm | 2.7.1.11 | HJ75_RS15135 | -
Phosphoglycerate Mutase | D-Glycerate 2-phosphate <-> 3-Phospho-D-glycerate | cytoplasm | 5.4.2.1, 5.4.2.11, 5.4.2.12 | 1001735.3.2989_33.peg or 1001735.3.986_33.peg | -
Phosphoglycerate Kinase | 3-Phospho-D-glycerate + ATP <-> 3-Phospho-D-glyceroyl phosphate + ADP | cytoplasm | 2.7.2.3 | 1001735.3.5111_30.peg | -
Acylphosphatase | 3-Phospho-D-glyceroyl phosphate + H2O -> 3-Phospho-D-glycerate + H+ + phosphate | cytoplasm | 3.6.1.7 | HJ75_RS26680 | -
Glyceraldehyde-3-Phosphate Dehydrogenase | Glyceraldehyde 3-phosphate + NAD+ + phosphate <-> 3-Phospho-D-glyceroyl phosphate + H+ + NADH | cytoplasm | 1.2.1.12, 1.2.1.59 | 1001735.3.5110_11.peg | -
Phosphoglucomutase | D-Glucose 1-phosphate <-> D-Glucose 6-phosphate | cytoplasm | 5.4.2.2, 5.4.2.5, 5.4.2.8 | HJ75_RS14195 | -
alpha-D-Glucose 6-phosphate ketol-isomerase | D-Glucose 6-phosphate <-> beta-D-glucose 6-phosphate | cytoplasm | 5.3.1.9 | HJ75_RS25090 | -
beta-D-Glucose 6-phosphate ketol-isomerase | beta-D-glucose 6-phosphate <-> D-Fructose 6-phosphate | cytoplasm | 5.3.1.9 | HJ75_RS25090 | -
Phosphofructokinase | ATP + D-Fructose 6-phosphate -> ADP + D-Fructose 1,6-bisphosphate + H+ | cytoplasm | 2.7.1.11 | 1001735.3.2118_22.peg | -
Fructose-Bisphosphate Aldolase | D-Fructose 1,6-bisphosphate <-> Dihydroxyacetone phosphate + Glyceraldehyde 3-phosphate | cytoplasm | 4.1.2.13 | 1001735.3.3209_5.peg | -
Triose-Phosphate Isomerase | Dihydroxyacetone phosphate <-> Glyceraldehyde 3-phosphate | cytoplasm | 5.3.1.1 | 1001735.3.5112_45.peg | -
Fructose-Bisphosphatase | D-Fructose 1,6-bisphosphate + H2O -> D-Fructose 6-phosphate + phosphate | cytoplasm | 3.1.3.11 | 1001735.3.254_10.peg | -
Glucose-6-Phosphate Isomerase | D-Glucose 6-phosphate <-> D-Fructose 6-phosphate | cytoplasm | 5.3.1.9 | 1001735.3.71_27.peg | -
D-Glyceraldehyde:NAD+ Oxidoreductase Ec:1.2.1.3 | D-Glyceraldehyde + H2O + NAD+ <-> D-glycerate + 2 H+ + NADH | cytoplasm | 1.2.1.3 | HJ75_RS01250 or HJ75_RS00670 or HJ75_RS25280 or HJ75_RS08405 or HJ75_RS02715 or HJ75_RS08695 or HJ75_RS24340 or HJ75_RS03255 or HJ75_RS10545 or HJ75_RS08995 | -